Transport, periplasmatic in an organism or community that the file does not name
Subsystem of Model Exported from COBRA Toolbox (Omid-SH/QFCA_metabolic-network), a genome-scale metabolic model of an organism or community that the file does not name. It holds 10 reactions.
The model file names no subsystems; reactions are grouped by the subsystem or pathway that their identifiers have in BiGG, VMH, KEGG or MetaCyc, so a group may be only a fragment of its pathway.

1. CYTDt2rpp_f (CYTDt2rpp_f_f)
   H+ [periplasm] + Cytidine [periplasm] → H+ [cytosol] + Cytidine [cytosol]

2. CYTDt2rpp_f (CYTDt2rpp_f_b)
   H+ [cytosol] + Cytidine [cytosol] → H+ [periplasm] + Cytidine [periplasm]

3. THMDt2rpp_f (THMDt2rpp_f_f)
   H+ [periplasm] + Thymidine C10H14N2O5 [periplasm] → H+ [cytosol] + Thymidine C10H14N2O5 [cytosol]

4. THMDt2rpp_f (THMDt2rpp_f_b)
   H+ [cytosol] + Thymidine C10H14N2O5 [cytosol] → H+ [periplasm] + Thymidine C10H14N2O5 [periplasm]

5. URAt2rpp_f (URAt2rpp_f_f)
   H+ [periplasm] + Uracil [periplasm] → H+ [cytosol] + Uracil [cytosol]

6. URAt2rpp_f (URAt2rpp_f_b)
   H+ [cytosol] + Uracil [cytosol] → H+ [periplasm] + Uracil [periplasm]

7. URIt2rpp_f (URIt2rpp_f_f)
   H+ [periplasm] + Uridine [periplasm] → H+ [cytosol] + Uridine [cytosol]

8. URIt2rpp_f (URIt2rpp_f_b)
   H+ [cytosol] + Uridine [cytosol] → H+ [periplasm] + Uridine [periplasm]

9. DDCAtpp_f
   H+ [cytosol] + Dodecanoate (n-C12:0) [cytosol] → H+ [periplasm] + Dodecanoate (n-C12:0) [periplasm]

10. DDCAtpp_b
   H+ [periplasm] + Dodecanoate (n-C12:0) [periplasm] → H+ [cytosol] + Dodecanoate (n-C12:0) [cytosol]